Biotin metabolism - Enterobacter cloacae GGT036
KEGG pathway eclg00780
Organism: Enterobacter cloacae GGT036 (Prokaryotes > Bacteria > Enterobacteria > Enterobacter)
The steps and any description are KEGG's general ones. This genome's genes are matched to them by orthology.
Class: Metabolism > Metabolism of cofactors and vitamins

Biotin (vitamin H or vitamin B7) is the essential cofactor of biotin-dependent carboxylases, such as pyruvate carboxylase and acetyl-CoA carboxylase. Mammals cannot synthesize biotin, while in bacteria, fungi, and plants it is synthesized from pimelate thioester through different pathways. In E. coli and many organisms, pimelate thioester is derived from malonyl-ACP. The pathway starts with the methylation to malonyl-ACP methyl ester, followed by the fatty acid chain elongation cycle to form pimeloyl-ACP methyl ester, which is then demethylated to form pimeloyl-ACP. Pimeloyl-ACP is converted to biotin through the final four steps in the biotin bicyclic ring assembly, which are conserved among biotin-producing organisms. In B. subtilis, biotin is derived from pimeloyl-ACP formed by oxidative cleavage of long-chain acyl-ACPs. Some bacteria synthesize biotin from pimeloyl-CoA derived from pimelate. Biotin is covalently attached to biotin-dependent carboxylase by biotin protein ligase, also known as holocarboxylase synthase in mammals, to form an active holocarboxylase. After degradation of the biotinylated carboxylase into biocytin, it is further degraded by biotinidase to release free biotin, which is recycled in holocarboxylase synthesis. Biotin is catabolized by beta-oxidation of the valeric acid side chain or oxidation of sulfur in the heterocyclic ring.

Pimeloyl-ACP biosynthesis, BioC-BioH pathway, malonyl-ACP => pimeloyl-ACP (module M00572, complete in this genome)
1. Malonyl-[acyl-carrier protein] => Malonyl-[acp] methyl ester. S-Adenosyl-L-methionine + Malonyl-[acyl-carrier protein] <=> S-Adenosyl-L-homocysteine + Malonyl-[acp] methyl ester (R09543, EC 2.1.1.197). Catalysed by malonyl-CoA O-methyltransferase: EC036_13010.
2. Malonyl-[acp] methyl ester => 3-Ketoglutaryl-[acp] methyl ester. Malonyl-[acp] methyl ester + Malonyl-[acyl-carrier protein] <=> 3-Ketoglutaryl-[acp] methyl ester + CO2 + Acyl-carrier protein (R10115, EC 2.3.1.179, 2.3.1.41). Catalysed by 3-oxoacyl-[acyl-carrier-protein] synthase I: EC036_31590; 3-oxoacyl-[acyl-carrier-protein] synthase II: EC036_16530.
3. 3-Ketoglutaryl-[acp] methyl ester => 3-Hydroxyglutaryl-[acp] methyl ester. 3-Ketoglutaryl-[acp] methyl ester + NADPH + H+ <=> 3-Hydroxyglutaryl-[acp] methyl ester + NADP+ (R10116, EC 1.1.1.100). Catalysed by 3-oxoacyl-[acyl-carrier protein] reductase: EC036_11630, EC036_16510, EC036_20200, EC036_32550.
4. 3-Hydroxyglutaryl-[acp] methyl ester => Enoylglutaryl-[acp] methyl ester. 3-Hydroxyglutaryl-[acp] methyl ester <=> Enoylglutaryl-[acp] methyl ester + H2O (R10117, EC 4.2.1.59). Catalysed by 3-hydroxyacyl-[acyl-carrier-protein] dehydratase: EC036_08090.
5. Enoylglutaryl-[acp] methyl ester => Glutaryl-[acp] methyl ester. Enoylglutaryl-[acp] methyl ester + NADPH + H+ <=> Glutaryl-[acp] methyl ester + NADP+ (R10118, EC 1.3.1.10). Catalysed by enoyl-[acyl-carrier protein] reductase I: EC036_24160.
6. Glutaryl-[acp] methyl ester => 3-Ketopimeloyl-[acp] methyl ester. Glutaryl-[acp] methyl ester + Malonyl-[acyl-carrier protein] <=> 3-Ketopimeloyl-[acp] methyl ester + CO2 + Acyl-carrier protein (R10119, EC 2.3.1.179, 2.3.1.41). Catalysed by 3-oxoacyl-[acyl-carrier-protein] synthase I: EC036_31590; 3-oxoacyl-[acyl-carrier-protein] synthase II: EC036_16530.
7. 3-Ketopimeloyl-[acp] methyl ester => 3-Hydroxypimeloyl-[acp] methyl ester. 3-Ketopimeloyl-[acp] methyl ester + NADPH + H+ <=> 3-Hydroxypimeloyl-[acp] methyl ester + NADP+ (R10120, EC 1.1.1.100). Catalysed by 3-oxoacyl-[acyl-carrier protein] reductase: EC036_11630, EC036_16510, EC036_20200, EC036_32550.
8. 3-Hydroxypimeloyl-[acp] methyl ester => Enoylpimeloyl-[acp] methyl ester. 3-Hydroxypimeloyl-[acp] methyl ester <=> Enoylpimeloyl-[acp] methyl ester + H2O (R10121, EC 4.2.1.59). Catalysed by 3-hydroxyacyl-[acyl-carrier-protein] dehydratase: EC036_08090.
9. Enoylpimeloyl-[acp] methyl ester => Pimeloyl-[acyl-carrier protein] methyl ester. Enoylpimeloyl-[acp] methyl ester + NADPH + H+ <=> Pimeloyl-[acyl-carrier protein] methyl ester + NADP+ (R10122, EC 1.3.1.10). Catalysed by enoyl-[acyl-carrier protein] reductase I: EC036_24160.
10. Pimeloyl-[acyl-carrier protein] methyl ester => Pimeloyl-[acyl-carrier protein]. Pimeloyl-[acyl-carrier protein] methyl ester + H2O <=> Pimeloyl-[acyl-carrier protein] + Methanol (R09725, EC 3.1.1.85). Catalysed by pimeloyl-[acyl-carrier protein] methyl ester esterase: EC036_41430.

Biotin biosynthesis, pimeloyl-ACP/CoA => biotin (module M00123, complete in this genome)
1. Pimeloyl-[acyl-carrier protein] => 8-Amino-7-oxononanoate. Pimeloyl-[acyl-carrier protein] + L-Alanine <=> 8-Amino-7-oxononanoate + Acyl-carrier protein + CO2 (R10124, EC 2.3.1.47). Catalysed by 8-amino-7-oxononanoate synthase: EC036_13000.
2. New starting compound: Pimeloyl-CoA => 8-Amino-7-oxononanoate. Pimeloyl-CoA + L-Alanine <=> 8-Amino-7-oxononanoate + CoA + CO2 (R03210, EC 2.3.1.47). Catalysed by 8-amino-7-oxononanoate synthase: EC036_13000.
3. 8-Amino-7-oxononanoate => 7,8-Diaminononanoate. S-Adenosyl-L-methionine + 8-Amino-7-oxononanoate <=> S-Adenosyl-4-methylthio-2-oxobutanoate + 7,8-Diaminononanoate (R03231, EC 2.6.1.62). Catalysed by adenosylmethionine---8-amino-7-oxononanoate aminotransferase: EC036_12980.
4. 7,8-Diaminononanoate => Dethiobiotin. ATP + 7,8-Diaminononanoate + CO2 <=> ADP + Orthophosphate + Dethiobiotin (R03182, EC 6.3.3.3). Catalysed by dethiobiotin synthetase: EC036_13020.
5. Dethiobiotin => Biotin. Dethiobiotin + Sulfur donor + 2 S-Adenosyl-L-methionine + 2 e- + 2 H+ <=> Biotin + 2 L-Methionine + 2 5'-Deoxyadenosine (R01078, EC 2.8.1.6). Catalysed by biotin synthase: EC036_12990.

Further reactions
* 8-Amino-7-(carboxyamino)nonanoate => Dethiobiotin. 8-Amino-7-(carboxyamino)nonanoate + ATP <=> Dethiobiotin + ADP + Orthophosphate (R12934, EC 6.3.3.3). Catalysed by dethiobiotin synthetase: EC036_13020.
* Biotin => Biotinyl-5'-AMP. ATP + Biotin <=> Diphosphate + Biotinyl-5'-AMP (R01074, EC 6.3.4.15). Catalysed by BirA family transcriptional regulator, biotin operon repressor / biotin---[acetyl-CoA-carboxylase] ligase: EC036_42510.
* Biotinyl-5'-AMP => Holo-[carboxylase]. Biotinyl-5'-AMP + Apo-[carboxylase] <=> AMP + Holo-[carboxylase] (R05145, EC 6.3.4.15). Catalysed by BirA family transcriptional regulator, biotin operon repressor / biotin---[acetyl-CoA-carboxylase] ligase: EC036_42510.
* Biotin sulfoxide => Biotin. Biotin sulfoxide + NADPH + H+ <=> Biotin + NADP+ + H2O (R10127, EC 1.-.-.-). Catalysed by biotin/methionine sulfoxide reductase: EC036_02140.

Modules complete in this genome
* Biotin biosynthesis, pimeloyl-ACP/CoA => biotin (M00123)
* Pimeloyl-ACP biosynthesis, BioC-BioH pathway, malonyl-ACP => pimeloyl-ACP (M00572)
